Pyrimidine metabolism - Cronobacter sakazakii ATCC 29544
KEGG pathway csj00240
Organism: Cronobacter sakazakii ATCC 29544 (Prokaryotes > Bacteria > Enterobacteria > Cronobacter)
Derived from the reference map by orthology, which does not show that the pathway is active here.
Class: Metabolism > Nucleotide metabolism

De novo pyrimidine biosynthesis, glutamine (+ PRPP) => UMP (module M00051, complete in this genome):
1. L-Glutamine => Carbamoyl phosphate. 2 ATP + L-Glutamine + HCO3- + H2O <=> 2 ADP + Orthophosphate + L-Glutamate + Carbamoyl phosphate (R00575, EC 6.3.5.5). Catalysed by carbamoyl-phosphate synthase large subunit: CSK29544_00228; carbamoyl-phosphate synthase small subunit: CSK29544_00229.
2. Carbamoyl phosphate => N-Carbamoyl-L-aspartate. Carbamoyl phosphate + L-Aspartate <=> Orthophosphate + N-Carbamoyl-L-aspartate (R01397, EC 2.1.3.2). Catalysed by aspartate carbamoyltransferase catalytic subunit: CSK29544_00410; aspartate carbamoyltransferase regulatory subunit: CSK29544_00411.
3. N-Carbamoyl-L-aspartate <=> (S)-Dihydroorotate. (S)-Dihydroorotate + H2O <=> N-Carbamoyl-L-aspartate (R01993, EC 3.5.2.3). Catalysed by dihydroorotase: CSK29544_03634, CSK29544_01525.
4. (S)-Dihydroorotate <=> Orotate. (S)-Dihydroorotate + Quinone <=> Orotate + Hydroquinone (R01868, EC 1.3.5.2). Catalysed by dihydroorotate dehydrogenase: CSK29544_03711.
5. Orotate + 5-Phospho-alpha-D-ribose 1-diphosphate <=> Orotidine 5'-phosphate. Orotidine 5'-phosphate + Diphosphate <=> Orotate + 5-Phospho-alpha-D-ribose 1-diphosphate (R01870, EC 2.4.2.10). Catalysed by orotate phosphoribosyltransferase: CSK29544_01014.
6. Orotidine 5'-phosphate => UMP. Orotidine 5'-phosphate <=> UMP + CO2 (R00965, EC 4.1.1.23). Catalysed by orotidine-5'-phosphate decarboxylase: CSK29544_02878.

Pyrimidine deoxyribonucleotide biosynthesis, UDP => dTTP (module M00938, complete in this genome):
1. UDP => dUDP. dUDP + Thioredoxin disulfide + H2O <=> Thioredoxin + UDP (R02018, EC 1.17.4.1). Catalysed by ribonucleoside-diphosphate reductase alpha chain: CSK29544_01831, CSK29544_02349; ribonucleoside-diphosphate reductase beta chain: CSK29544_01830, CSK29544_02348.
2. dUDP <=> dUTP. ATP + dUDP <=> ADP + dUTP (R02331, EC 2.7.4.6). Catalysed by nucleoside-diphosphate kinase: CSK29544_01949.
3. dUTP => dUMP. dUTP + H2O <=> dUMP + Diphosphate (R02100, EC 3.6.1.23). Catalysed by dUTP diphosphatase: CSK29544_01016.
4. dUMP => dTMP. dUMP + 5,10-Methylenetetrahydrofolate <=> Dihydrofolate + dTMP (R02101, EC 2.1.1.45). Catalysed by thymidylate synthase: CSK29544_01739.
5. dTMP => dTDP. ATP + dTMP <=> ADP + dTDP (R02094, EC 2.7.4.9). Catalysed by dTMP kinase: CSK29544_03595.
6. dTDP <=> dTTP. ATP + dTDP <=> ADP + dTTP (R02093, EC 2.7.4.6). Catalysed by nucleoside-diphosphate kinase: CSK29544_01949.

Pyrimidine ribonucleotide biosynthesis, UMP => UDP/UTP,CDP/CTP (module M00052, complete in this genome):
1. UMP <=> UDP. ATP + UMP <=> ADP + UDP (R00158, EC 2.7.4.22). Catalysed by uridylate kinase: CSK29544_00097.
2. UDP <=> UTP. ATP + UDP <=> ADP + UTP (R00156, EC 2.7.4.6). Catalysed by nucleoside-diphosphate kinase: CSK29544_01949.
3. UTP => CTP. ATP + UTP + Ammonia <=> ADP + Orthophosphate + CTP (R00571, EC 6.3.4.2). Catalysed by CTP synthase: CSK29544_01771. Alternatively: ATP + UTP + L-Glutamine + H2O <=> ADP + Orthophosphate + CTP + L-Glutamate (R00573, EC 6.3.4.2). Catalysed by CTP synthase: CSK29544_01771.
4. CTP <=> CDP. ATP + CDP <=> ADP + CTP (R00570, EC 2.7.4.6). Catalysed by nucleoside-diphosphate kinase: CSK29544_01949.

Pyrimidine degradation, uracil => 3-hydroxypropanoate (module M00939, complete in this genome):
1. Uracil => (Z)-3-Ureidoacrylate peracid. Uracil + Reduced FMN + Oxygen <=> (Z)-3-Ureidoacrylate peracid + FMN (R09936, EC 1.14.99.46). Catalysed by pyrimidine oxygenase: CSK29544_03670; flavin reductase: CSK29544_03675.
2. (Z)-3-Ureidoacrylate peracid => (Z)-3-Peroxyaminoacrylate. (Z)-3-Ureidoacrylate peracid + H2O <=> (Z)-3-Peroxyaminoacrylate + Carbamate (R09947, EC 3.5.1.110). Catalysed by ureidoacrylate peracid hydrolase: CSK29544_03671.
3. (Z)-3-Peroxyaminoacrylate <=> Aminoacrylate (R09982). Catalysed by aminoacrylate peracid reductase: CSK29544_03672.
4. Aminoacrylate => 3-Oxopropanoate. Aminoacrylate + H2O <=> 3-Oxopropanoate + Ammonia (R09983, EC 3.5.1.-). Catalysed by aminoacrylate hydrolase: CSK29544_03673.
5. 3-Oxopropanoate => 3-Hydroxypropanoate. 3-Hydroxypropanoate + NADP+ <=> 3-Oxopropanoate + NADPH + H+ (R09289, EC 1.1.1.-). Catalysed by 3-hydroxypropanoate dehydrogenase: CSK29544_03674; 3-hydroxy acid dehydrogenase / malonic semialdehyde reductase: CSK29544_03072.

Deoxyribonucleotide biosynthesis, ADP/GDP/CDP/UDP => dATP/dGTP/dCTP/dUTP (module M00053, complete in this genome):
1. ADP => dADP. dADP + Thioredoxin disulfide + H2O <=> Thioredoxin + ADP (R02017, EC 1.17.4.1). Catalysed by ribonucleoside-diphosphate reductase alpha chain: CSK29544_01831, CSK29544_02349; ribonucleoside-diphosphate reductase beta chain: CSK29544_01830, CSK29544_02348.
2. dADP => dATP. ATP + dADP <=> ADP + dATP (R01137, EC 2.7.4.6). Catalysed by nucleoside-diphosphate kinase: CSK29544_01949.
3. New starting compound: GDP => dGDP. dGDP + Thioredoxin disulfide + H2O <=> GDP + Thioredoxin (R02019, EC 1.17.4.1). Catalysed by ribonucleoside-diphosphate reductase alpha chain: CSK29544_01831, CSK29544_02349; ribonucleoside-diphosphate reductase beta chain: CSK29544_01830, CSK29544_02348.
4. dGDP => dGTP. ATP + dGDP <=> ADP + dGTP (R01857, EC 2.7.4.6). Catalysed by nucleoside-diphosphate kinase: CSK29544_01949.
5. New starting compound: CDP => dCDP. dCDP + Thioredoxin disulfide + H2O <=> Thioredoxin + CDP (R02024, EC 1.17.4.1). Catalysed by ribonucleoside-diphosphate reductase alpha chain: CSK29544_01831, CSK29544_02349; ribonucleoside-diphosphate reductase beta chain: CSK29544_01830, CSK29544_02348.
6. dCDP <=> dCTP. ATP + dCDP <=> ADP + dCTP (R02326, EC 2.7.4.6). Catalysed by nucleoside-diphosphate kinase: CSK29544_01949.
7. New starting compound: UDP => dUDP. Reaction R02018 (CSK29544_01831, CSK29544_02349, CSK29544_01830, CSK29544_02348), as in step 1 of module M00938.
8. dUDP <=> dUTP. Reaction R02331 (CSK29544_01949), as in step 2 of module M00938.

Further reactions:
  Uracil => UMP. UMP + Diphosphate <=> Uracil + 5-Phospho-alpha-D-ribose 1-diphosphate (R00966, EC 2.4.2.9). Catalysed by uracil phosphoribosyltransferase: CSK29544_01972.
  UMP => Uridine. UMP + H2O <=> Uridine + Orthophosphate (R00963, EC 3.1.3.5, 3.1.3.-). Catalysed by 5'-nucleotidase: CSK29544_03960; 5'/3'-nucleotidase: CSK29544_01793; pyrimidine 5'-nucleotidase: CSK29544_00312; 5'-nucleotidase / UDP-sugar diphosphatase: CSK29544_04069.
  Uridine => UMP. ATP + Uridine <=> ADP + UMP (R00964, EC 2.7.1.48). Catalysed by uridine kinase: CSK29544_02471.
  UMP => Uracil. UMP + H2O <=> Uracil + D-Ribose 5-phosphate (R12955, EC 3.2.2.10). Catalysed by pyrimidine/purine-5'-nucleotide nucleosidase: CSK29544_01761.
  Uridine => UMP. UTP + Uridine <=> UDP + UMP (R00967). Catalysed by uridine kinase: CSK29544_02471.
  Uridine => UMP. GTP + Uridine <=> GDP + UMP (R00968, EC 2.7.1.48). Catalysed by uridine kinase: CSK29544_02471.
  Uridine => UMP. ITP + Uridine <=> IDP + UMP (R00970). Catalysed by uridine kinase: CSK29544_02471.
  Uridine => Uracil. Uridine + H2O <=> Uracil + D-Ribose (R01080, EC 3.2.2.3, 3.2.2.8). Catalysed by non-specific riboncleoside hydrolase: CSK29544_00241.
  Uridine <=> Uracil. Uridine + Orthophosphate <=> Uracil + alpha-D-Ribose 1-phosphate (R01876, EC 2.4.2.2, 2.4.2.3). Catalysed by uridine phosphorylase: CSK29544_00690; purine/pyrimidine-nucleoside phosphorylase: CSK29544_04185.
  Uridine => UMP. dGTP + Uridine <=> dGDP + UMP (R01880). Catalysed by uridine kinase: CSK29544_02471.
  Uridine => UMP. dTTP + Uridine <=> dTDP + UMP (R02097). Catalysed by uridine kinase: CSK29544_02471.
  Uridine => UMP. dCTP + Uridine <=> dCDP + UMP (R02327). Catalysed by uridine kinase: CSK29544_02471.
  Uridine => UMP. dUTP + Uridine <=> dUDP + UMP (R02332). Catalysed by uridine kinase: CSK29544_02471.
  dUMP => dUDP. ATP + dUMP <=> ADP + dUDP (R02098, EC 2.7.4.9). Catalysed by dTMP kinase: CSK29544_03595.
  dUMP => Deoxyuridine. dUMP + H2O <=> Deoxyuridine + Orthophosphate (R02102, EC 3.1.3.5, 3.1.3.89, 3.1.3.-). Catalysed by 5'-nucleotidase: CSK29544_03960; 5'/3'-nucleotidase: CSK29544_01793; 5'-deoxynucleotidase: CSK29544_02236; pyrimidine 5'-nucleotidase: CSK29544_00312; 5'-nucleotidase / UDP-sugar diphosphatase: CSK29544_04069.
  Deoxyuridine => dUMP. ATP + Deoxyuridine <=> ADP + dUMP (R02099, EC 2.7.1.21). Catalysed by thymidine kinase: CSK29544_02836.
  Deoxyuridine <=> Uracil. Deoxyuridine + Orthophosphate <=> Uracil + 2-Deoxy-D-ribose 1-phosphate (R02484, EC 2.4.2.3, 2.4.2.4). Catalysed by uridine phosphorylase: CSK29544_00690; thymidine phosphorylase: CSK29544_00305.
  dTMP => Thymidine. dTMP + H2O <=> Thymidine + Orthophosphate (R01569, EC 3.1.3.5, 3.1.3.89, 3.1.3.-). Catalysed by 5'-nucleotidase: CSK29544_03960; 5'/3'-nucleotidase: CSK29544_01793; 5'-deoxynucleotidase: CSK29544_02236; pyrimidine 5'-nucleotidase: CSK29544_00312; 5'-nucleotidase / UDP-sugar diphosphatase: CSK29544_04069.
  Thymidine => dTMP. ATP + Thymidine <=> ADP + dTMP (R01567, EC 2.7.1.21). Catalysed by thymidine kinase: CSK29544_02836.
  dTMP => Thymine. dTMP + H2O <=> Thymine + 2-Deoxy-D-ribose 1-phosphate (R12956, EC 3.2.2.10). Catalysed by pyrimidine/purine-5'-nucleotide nucleosidase: CSK29544_01761.
  Thymidine <=> Thymine + 2-Deoxy-D-ribose 1-phosphate. Thymidine + Orthophosphate <=> Thymine + 2-Deoxy-D-ribose 1-phosphate (R01570, EC 2.4.2.2, 2.4.2.4). Catalysed by thymidine phosphorylase: CSK29544_00305; purine/pyrimidine-nucleoside phosphorylase: CSK29544_04185.
  dTTP => dTMP. dTTP + H2O <=> dTMP + Diphosphate (R11323, EC 3.6.1.9, 3.6.1.-). Catalysed by nucleoside triphosphate diphosphatase: CSK29544_01770; nucleoside triphosphate pyrophosphatase: CSK29544_00612.
  Ureidoacrylate => Aminoacrylate + Carbamate. Ureidoacrylate + H2O <=> Aminoacrylate + Carbamate (R09980, EC 3.5.1.110). Catalysed by ureidoacrylate peracid hydrolase: CSK29544_03671.
  UTP => UMP. UTP + H2O <=> UMP + Diphosphate (R00662, EC 3.6.1.9, 3.6.1.-). Catalysed by nucleoside triphosphate diphosphatase: CSK29544_01770; nucleoside triphosphate pyrophosphatase: CSK29544_00612; UTP pyrophosphatase: CSK29544_00476.
  UTP => dUTP. UTP + Formate <=> dUTP + CO2 + H2O (R11635, EC 1.1.98.6). Catalysed by ribonucleoside-triphosphate reductase (formate): CSK29544_01532.
  CTP => CMP. CTP + H2O <=> CMP + Diphosphate (R00515, EC 3.6.1.65, 3.6.1.9, 3.6.1.-). Catalysed by nucleoside triphosphate diphosphatase: CSK29544_01770; nucleoside triphosphate pyrophosphatase: CSK29544_00612; (d)CTP diphosphatase: CSK29544_03445.
  CMP => Cytosine. CMP + H2O <=> Cytosine + D-Ribose 5-phosphate (R00510, EC 3.2.2.10). Catalysed by pyrimidine/purine-5'-nucleotide nucleosidase: CSK29544_01761.
  Cytosine => Uracil. Cytosine + H2O <=> Uracil + Ammonia (R00974, EC 3.5.4.1). Catalysed by cytosine/creatinine deaminase: CSK29544_00335.
  Cytosine <=> Cytidine. Cytidine + Orthophosphate <=> Cytosine + alpha-D-Ribose 1-phosphate (R02296, EC 2.4.2.2). Catalysed by purine/pyrimidine-nucleoside phosphorylase: CSK29544_04185.
  Cytidine => CMP. ATP + Cytidine <=> ADP + CMP (R00513, EC 2.7.1.48). Catalysed by uridine kinase: CSK29544_02471.
  CMP => Cytidine. CMP + H2O <=> Cytidine + Orthophosphate (R00511, EC 3.1.3.5, 3.1.3.-). Catalysed by 5'-nucleotidase: CSK29544_03960; 5'/3'-nucleotidase: CSK29544_01793; pyrimidine 5'-nucleotidase: CSK29544_00312; 5'-nucleotidase / UDP-sugar diphosphatase: CSK29544_04069.
  Cytidine => CMP. UTP + Cytidine <=> UDP + CMP (R00516). Catalysed by uridine kinase: CSK29544_02471.
  CMP <=> CDP. ATP + CMP <=> ADP + CDP (R00512, EC 2.7.4.25). Catalysed by CMP/dCMP kinase: CSK29544_03742.
  dCTP => dCMP. dCTP + H2O <=> dCMP + Diphosphate (R01668, EC 3.6.1.65). Catalysed by (d)CTP diphosphatase: CSK29544_03445.
  dCMP => Deoxycytidine. dCMP + H2O <=> Deoxycytidine + Orthophosphate (R01664, EC 3.1.3.5, 3.1.3.89, 3.1.3.-). Catalysed by 5'-nucleotidase: CSK29544_03960; 5'/3'-nucleotidase: CSK29544_01793; 5'-deoxynucleotidase: CSK29544_02236; pyrimidine 5'-nucleotidase: CSK29544_00312; 5'-nucleotidase / UDP-sugar diphosphatase: CSK29544_04069.
  dCMP <=> dCDP. ATP + dCMP <=> ADP + dCDP (R01665, EC 2.7.4.25). Catalysed by CMP/dCMP kinase: CSK29544_03742.
  2'-Deoxy-5-hydroxymethylcytidine-5'-diphosphate => 2'-Deoxy-5-hydroxymethylcytidine-5'-triphosphate. 2'-Deoxy-5-hydroxymethylcytidine-5'-diphosphate + ATP <=> 2'-Deoxy-5-hydroxymethylcytidine-5'-triphosphate + ADP (R00139, EC 2.7.4.6). Catalysed by nucleoside-diphosphate kinase: CSK29544_01949.
  Deoxycytidine => Deoxyuridine. Deoxycytidine + H2O <=> Deoxyuridine + Ammonia (R02485, EC 3.5.4.5). Catalysed by cytidine deaminase: CSK29544_02416.
  dCTP => dUTP. dCTP + H2O <=> dUTP + Ammonia (R02325, EC 3.5.4.13). Catalysed by dCTP deaminase: CSK29544_02472.
  Cytidine => CMP. GTP + Cytidine <=> GDP + CMP (R00517, EC 2.7.1.48). Catalysed by uridine kinase: CSK29544_02471.
  Cytidine => CMP. dATP + Cytidine <=> dADP + CMP (R01548). Catalysed by uridine kinase: CSK29544_02471.
  Cytidine => Uridine. Cytidine + H2O <=> Uridine + Ammonia (R01878, EC 3.5.4.5). Catalysed by cytidine deaminase: CSK29544_02416.
  Cytidine => CMP. dGTP + Cytidine <=> dGDP + CMP (R02091). Catalysed by uridine kinase: CSK29544_02471.
  Cytidine => Cytosine. Cytidine + H2O <=> Cytosine + D-Ribose (R02137, EC 3.2.2.8). Catalysed by non-specific riboncleoside hydrolase: CSK29544_00241.
  Cytidine => CMP. dCTP + Cytidine <=> dCDP + CMP (R02371). Catalysed by uridine kinase: CSK29544_02471.
  Cytidine => CMP. dUTP + Cytidine <=> dUDP + CMP (R02372). Catalysed by uridine kinase: CSK29544_02471.
  CTP => dCTP. CTP + Formate <=> dCTP + CO2 + H2O (R11636, EC 1.1.98.6). Catalysed by ribonucleoside-triphosphate reductase (formate): CSK29544_01532.
  5-Methylcytosine => Thymine. 5-Methylcytosine + H2O <=> Thymine + Ammonia (R01411, EC 3.5.4.1). Catalysed by cytosine/creatinine deaminase: CSK29544_00335.
  2',3'-Cyclic UMP => 3'-UMP. 2',3'-Cyclic UMP + H2O <=> 3'-UMP (R03538, EC 3.1.4.16). Catalysed by 2',3'-cyclic-nucleotide 2'-phosphodiesterase / 3'-nucleotidase: CSK29544_01487.
  3'-UMP => Uridine. 3'-UMP + H2O <=> Uridine + Orthophosphate (R01877, EC 3.1.3.6). Catalysed by 2',3'-cyclic-nucleotide 2'-phosphodiesterase / 3'-nucleotidase: CSK29544_01487; 5'/3'-nucleotidase: CSK29544_01793.
  2',3'-Cyclic CMP => 3'-CMP. 2',3'-Cyclic CMP + H2O <=> 3'-CMP (R03929, EC 3.1.4.16). Catalysed by 2',3'-cyclic-nucleotide 2'-phosphodiesterase / 3'-nucleotidase: CSK29544_01487.
  3'-CMP => Cytidine. 3'-CMP + H2O <=> Cytidine + Orthophosphate (R02370, EC 3.1.3.6). Catalysed by 2',3'-cyclic-nucleotide 2'-phosphodiesterase / 3'-nucleotidase: CSK29544_01487; 5'/3'-nucleotidase: CSK29544_01793.

Modules complete in this genome:
  De novo pyrimidine biosynthesis, glutamine (+ PRPP) => UMP (M00051)
  Pyrimidine ribonucleotide biosynthesis, UMP => UDP/UTP,CDP/CTP (M00052)
  Deoxyribonucleotide biosynthesis, ADP/GDP/CDP/UDP => dATP/dGTP/dCTP/dUTP (M00053)
  Pyrimidine deoxyribonucleotide biosynthesis, UDP => dTTP (M00938)
  Pyrimidine degradation, uracil => 3-hydroxypropanoate (M00939)
